One subsystem of KBase model GCF_000332735.1, a genome-scale metabolic model of Staphylococcus warneri SG1: 3 reactions and 3 genes.
The model file names no subsystems; reactions are grouped by the subsystem or pathway that their identifiers have in BiGG, VMH, KEGG or MetaCyc, so a group may be only a fragment of its pathway.

- NAD + (S)-3-Hydroxybutyryl-CoA <-> NADH + H+ + Acetoacetyl-CoA in the cytosol. (S)-3-Hydroxybutanoyl-CoA:NAD+ oxidoreductase (EC 1.1.1.211, 1.1.1.35), encoded by A284_RS12990 and A284_RS15125.
- 2 Acetyl-CoA <-> CoA + Acetoacetyl-CoA in the cytosol. Acetyl-CoA:acetyl-CoA C-acetyltransferase (EC 2.3.1.9), encoded by A284_RS24070 or A284_RS24070.
- 8 NADH + 9 Acetyl-CoA + 7 H2O2 + 9 H+ -> 8 H2O + 8 NAD + 7 O2 + 8 CoA + Octadecenoyl-CoA in the cytosol. Fatty acid oxidation (double bond on odd num. carbon), peroxisomal, no gene assigned.

Genes: A284_RS12990, A284_RS15125, A284_RS24070

Subsystem: Fatty Acid Degradation